One subsystem of AGORA2 Streptococcus agalactiae STIR CD 22, a genome-scale metabolic model of Streptococcus agalactiae STIR CD 22, version 2.01: 17 reactions and 27 genes.

- ATP + Erythritol <=> ADP + D-Erythritol 4-phosphate in the cytosol. ATP:erythritol 4-phosphotransferase, encoded by glpK [WP_000093527.1] or SAG0126_RS114405.
- beta-D-fructofuranose 2,6-bisphosphate(4-) + H2O => D-Fructose 6-phosphate + phosphate in the cytosol. Fructose-2, 6-Bisphosphate 2-Phosphatase (EC 3.1.3.46), encoded by SAG0126_RS111940.
- ADP + D-Fructose 6-phosphate <=> AMP + D-Fructose 1,6-bisphosphate + H+ in the cytosol. ADP:D-fructose-6-phosphate 1-phosphotransferase, encoded by WP_000065857.1 or SAG0126_RS117305.
- D-Fructose 6-phosphate + ITP(3-) <=> D-Fructose 1,6-bisphosphate + H+ + IDP(3-) in the cytosol. ITP:D-fructose-6-phosphate 1-phosphotransferase, encoded by SAG0126_RS117000.
- D-Fructose 6-phosphate + phosphate => Acetyl phosphate + D-Erythrose 4-phosphate + H2O in the cytosol. D-Fructose-6-phosphate D-erythrose-4-phosphate-lyase (EC 4.1.2.22), encoded by SAG0126_RS116865.
- D-Mannose 6-phosphate <=> D-Fructose 6-phosphate in the cytosol. Mannose-6-Phosphate Isomerase (EC 5.3.1.8), encoded by SAG0126_RS119140 or SAG0126_RS119310 or WP_001294263.1.
- D-Fructose 6-phosphate + UTP => D-Fructose 1,6-bisphosphate + H+ + UDP in the cytosol. UTP:D-Fructose-6-Phosphate 1-Phosphotransferase, encoded by SAG0126_RS117000.
- ATP + L-fucose => ADP + L-Fucose 1-phosphate + H+ in the cytosol. Fucokinase (EC 2.7.1.52), encoded by SAG0126_RS112010 or WP_000640758.1.
- H2O + mannotriose (beta-1,4) <=> D-Galactose + Melibiose in the cytosol. Alpha-galactosidase (EC 3.2.1.22), encoded by WP_001122132.1 or SAG0126_RS116115.
- L-Rhamnulose 1-phosphate <=> Dihydroxyacetone phosphate + (S)-lactaldehyde in the cytosol. Rhamnulose-1-phosphate aldolase (EC 4.1.2.19), encoded by (WP_000221976.1 or SAG0126_RS116075) or SAG0126_RS116865.
- D-Fructose 1-phosphate <=> Dihydroxyacetone phosphate + D-Glyceraldehyde in the cytosol. D-Fructose 1-Phosphate D-Glyceraldehyde-3-Phosphate-Lyase (EC 4.1.2.13), encoded by SAG0126_RS117345.
- ATP + D-Glyceraldehyde => ADP + Glyceraldehyde 3-phosphate + H+ in the cytosol. Triokinase (EC 2.7.1.28), encoded by SAG0126_RS0110905 or WP_000869908.1 or SAG0126_RS113870.
- H2O + NAD+ + Salicylaldehyde <=> 2 H+ + NADH + Salicylic acid, o-Hydroxybenzoic acid in the cytosol. salicylaldehyde:NAD+ oxidoreductase, encoded by SAG0126_RS119645 or WP_000542450.1.
- D-glucose <=> D-Fructose in the cytosol. xylose isomerase (EC 5.3.1.5), encoded by SAG0126_RS121280 or QOR44_RS02235 [WP_000148892.1].
- ATP + D-Fructose => ADP + D-Fructose 6-phosphate + H+ in the cytosol. Hexokinase (D-Fructose:ATP) (EC 2.7.1.1, 2.7.1.4), encoded by SAG0126_RS119135 or WP_000164273.1.
- ATP + D-Fructose => ADP + D-Fructose 1-phosphate + H+ in the cytosol. Ketohexokinase (EC 2.7.1.3), encoded by SAG0126_RS118410.
- D-Tagatose 6-phosphate + UTP <=> H+ + D-Tagatose 1,6-biphosphate + UDP in the cytosol. UTP:D-Tagatose 6-phosphate 1-phosphotransferase, encoded by SAG0126_RS117000.

Genes: WP_000065857.1, SAG0126_RS117305, glpK, SAG0126_RS114405, SAG0126_RS116865, SAG0126_RS117345, SAG0126_RS111940, SAG0126_RS112010, WP_000640758.1, SAG0126_RS119135, WP_000164273.1, SAG0126_RS117000, SAG0126_RS118410, SAG0126_RS119140, SAG0126_RS119310, WP_001294263.1, WP_001122132.1, SAG0126_RS116115, WP_000221976.1, SAG0126_RS116075, SAG0126_RS119645, WP_000542450.1, SAG0126_RS0110905, WP_000869908.1, SAG0126_RS113870, SAG0126_RS121280, QOR44_RS02235

Subsystem: Fructose and mannose metabolism